A KEGG organism pathway
Organism: Brevundimonas sp. MF30-B (Prokaryotes > Bacteria > Alphaproteobacteria > Brevundimonas)
Genes are placed on KEGG's reference pathway by orthology. The organism may not use every step.
Only part of this genome's gene assignments is listed here.

Reaction sequence 1
1. L-Tyrosine <=> 3-(4-Hydroxyphenyl)pyruvate. L-Tyrosine + 2-Oxoglutarate <=> 3-(4-Hydroxyphenyl)pyruvate + L-Glutamate (R00734, EC 2.6.1.1, 2.6.1.9). Catalysed by aspartate aminotransferase: E4M01_11500; histidinol-phosphate aminotransferase: E4M01_13925.
2. 3-(4-Hydroxyphenyl)pyruvate => Homogentisate. 3-(4-Hydroxyphenyl)pyruvate + Oxygen <=> Homogentisate + CO2 (R02521, EC 1.13.11.27). Catalysed by 4-hydroxyphenylpyruvate dioxygenase: hppD (E4M01_01140).
3. Homogentisate => 4-Maleylacetoacetate. Homogentisate + Oxygen <=> 4-Maleylacetoacetate (R02519, EC 1.13.11.5). Catalysed by homogentisate 1,2-dioxygenase: E4M01_03755.
4. 4-Maleylacetoacetate <=> 4-Fumarylacetoacetate (R03181, EC 5.2.1.2). Catalysed by maleylacetoacetate isomerase: maiA (E4M01_02115).
5. 4-Fumarylacetoacetate => Acetoacetate + Fumarate. Acetoacetate + Fumarate <=> 4-Fumarylacetoacetate + H2O (R01364, EC 3.7.1.2). Catalysed by fumarylacetoacetate (FAA) hydrolase: E4M01_03600.

Further reactions
- 3-Fumarylpyruvate => Pyruvate + Fumarate. 3-Fumarylpyruvate + H2O <=> Fumarate + Pyruvate (R01085, EC 3.7.1.20). Catalysed by fumarylpyruvate hydrolase: E4M01_02110.
- Succinate semialdehyde => Succinate. Succinate semialdehyde + NAD+ + H2O <=> Succinate + NADH + H+ (R00713, EC 1.2.1.16). Catalysed by succinate-semialdehyde dehydrogenase / glutarate-semialdehyde dehydrogenase: E4M01_02900.
- Succinate semialdehyde => Succinate. Succinate semialdehyde + NADP+ + H2O <=> Succinate + NADPH + H+ (R00714, EC 1.2.1.16, 1.2.1.79). Catalysed by succinate-semialdehyde dehydrogenase / glutarate-semialdehyde dehydrogenase: E4M01_02900.
- 3,4-Dihydroxyphenylethyleneglycol <=> 3,4-Dihydroxymandelaldehyde. 3,4-Dihydroxyphenylethyleneglycol + NAD+ <=> 3,4-Dihydroxymandelaldehyde + NADH + H+ (R04880, EC 1.1.1.1). Catalysed by S-(hydroxymethyl)glutathione dehydrogenase / alcohol dehydrogenase: E4M01_13790.

The pathway described above: Tyrosine metabolism - Brevundimonas sp. MF30-B
KEGG pathway brf00350
Class: Metabolism > Amino acid metabolism
